Arachidonic acid metabolism in Homo sapiens
Subsystem of Th1_SpecificModel_matlab (HelikarLab/COMO), a genome-scale metabolic model of Homo sapiens. It holds 32 reactions and 33 genes.

1. HMR 0979 (HMR_0979), EC 1.14.14.1
   2 5-Oxo-(6E,8Z,11Z,14Z)-Eicosatetraenoic Acid + Oxygen <-> 2 5-Oxo-6-Trans-Leukotriene B4  (cytoplasm)

2. Arachidonate 15-Lipoxygenase (HMR_0985), EC 1.13.11.33
   Arachidonate + Oxygen -> 15S-Hydroperoxyeicosatetraenoate  (nucleus)
   Genes: ALOX15 or ALOX15B

3. Arachidonate 15-Lipoxygenase (HMR_0986), EC 1.13.11.33
   Arachidonate + Oxygen -> 15S-Hydroperoxyeicosatetraenoate  (endoplasmic_reticulum)
   Genes: ALOX15 or ALOX15B

4. Arachidonate 15-Lipoxygenase (HMR_0987), EC 1.13.11.33
   Arachidonate + Oxygen -> 15S-Hydroperoxyeicosatetraenoate  (peroxisome)
   Genes: ALOX15 or ALOX15B

5. Arachidonate:Oxygen 12-Oxidoreductase (HMR_1030), EC 1.13.11.31
   Arachidonate + Oxygen -> 12-Hydroperoxyeicosa-5,8,10,14-tetraenoate  (extracellular)
   Genes: ALOX12

6. Arachidonate:Oxygen 12-Oxidoreductase (HMR_1033), EC 1.13.11.31
   Arachidonate + Oxygen -> 12-Hydroperoxyeicosa-5,8,10,14-tetraenoate  (endoplasmic_reticulum)
   Genes: ALOX12

7. Arachidonate 12-Lipoxygenase (HMR_1039), EC 1.13.11.31
   12-Hydroperoxyeicosa-5,8,10,14-tetraenoate + 2 Reduced Glutathione -> 12-Hydroxyeicosatetraenoate + Glutathione Disulfide (Oxidized Glutathione) + H2O  (endoplasmic_reticulum)
   Genes: ALOX12

8. Arachidonate 5-Lipoxygenase (HMR_1077), EC 1.13.11.34
   12-Hydroxyeicosatetraenoate + 2 H+ + Oxygen -> H2O + Leukotriene B4  (endoplasmic_reticulum)
   Genes: ALOX5

9. Arachidonate 5-Lipoxygenase (RE3513R), EC 1.13.11.34
   2 12-Hydroxyeicosatetraenoate + Oxygen -> 2 Leukotriene B4  (endoplasmic_reticulum)

10. Arachidonate 12-Lipoxygenase (HMR_1037), EC 1.13.11.31
   12-Hydroperoxyeicosa-5,8,10,14-tetraenoate + 2 Reduced Glutathione -> 12-Hydroxyeicosatetraenoate + Glutathione Disulfide (Oxidized Glutathione) + H2O  (cytoplasm)
   Genes: ALOX12

11. Arachidonate 5-Lipoxygenase (RE3513C), EC 1.13.11.34
   2 12-Hydroxyeicosatetraenoate + Oxygen -> 2 Leukotriene B4  (cytoplasm)

12. RE2563 (RE2563C)
   2-Arachidonoylglycerol + H2O <-> Arachidonate + Glycerol + H+  (cytoplasm)

13. Unspecific Monooxygenase (HMR_0942), EC 1.14.14.1
   Arachidonate + H+ + NADPH + Oxygen -> 5,6-Epoxy-8,11,14-eicosatrienoic Acid + H2O + NADP+  (cytoplasm)
   Genes: CYP3A43 or CYP2D6 or CYP3A5 or CYP2C18 or CYP2E1 or CYP2J2 or CYP19A1 or CYP1B1 or CYP2C9 or CYP2C8 or CYP1A1 or CYP1A2 or CYP4B1 or CYP2U1 or CYP3A4 or CYP3A7 or CYP2C19 or CYP2S1 or CYP4F11 or CYP4Z1 or CYP4F12 or CYP4X1 or CYP4F8 or CYP2B6 or CYP2F1 or CYP2A13 or CYP2A7 or CYP2A6

14. Unspecific Monooxygenase (HMR_0946), EC 1.14.14.1
   Arachidonate + H+ + NADPH + Oxygen -> 8,9-Epoxyeicosatrienoic Acid + H2O + NADP+  (cytoplasm)
   Genes: CYP3A43 or CYP2D6 or CYP3A5 or CYP2C18 or CYP2E1 or CYP2J2 or CYP19A1 or CYP1B1 or CYP2C9 or CYP2C8 or CYP1A1 or CYP1A2 or CYP4B1 or CYP2U1 or CYP3A4 or CYP3A7 or CYP2C19 or CYP2S1 or CYP4F11 or CYP4Z1 or CYP4F12 or CYP4X1 or CYP4F8 or CYP2B6 or CYP2F1 or CYP2A13 or CYP2A7 or CYP2A6

15. HMR 0950 (HMR_0950), EC 1.14.14.1
   Arachidonate + H+ + NADPH + Oxygen -> 11,12-Epoxyeicosatrienoic Acid + H2O + NADP+  (cytoplasm)
   Genes: CYP3A43 or CYP2D6 or CYP3A5 or CYP2C18 or CYP2E1 or CYP2J2 or CYP19A1 or CYP1B1 or CYP2C9 or CYP2C8 or CYP1A1 or CYP1A2 or CYP4B1 or CYP2U1 or CYP3A4 or CYP3A7 or CYP2C19 or CYP2S1 or CYP4F11 or CYP4Z1 or CYP4F12 or CYP4X1 or CYP4F8 or CYP2B6 or CYP2F1 or CYP2A13 or CYP2A7 or CYP2A6

16. HMR 0954 (HMR_0954), EC 1.14.14.1
   Arachidonate + H+ + NADPH + Oxygen -> 14,15-Epoxy-5,8,11-Eicosatrienoic Acid + H2O + NADP+  (cytoplasm)
   Genes: CYP3A43 or CYP2D6 or CYP3A5 or CYP2C18 or CYP2E1 or CYP2J2 or CYP19A1 or CYP1B1 or CYP2C9 or CYP2C8 or CYP1A1 or CYP1A2 or CYP4B1 or CYP2U1 or CYP3A4 or CYP3A7 or CYP2C19 or CYP2S1 or CYP4F11 or CYP4Z1 or CYP4F12 or CYP4X1 or CYP4F8 or CYP2B6 or CYP2F1 or CYP2A13 or CYP2A7 or CYP2A6

17. Unspecific Monooxygenase (RE3286C), EC 1.14.14.1
   Arachidonate + FADH2 + Oxygen -> 5,6-Epoxy-8,11,14-eicosatrienoic Acid + FAD + H2O  (cytoplasm)

18. Unspecific Monooxygenase (RE3287C), EC 1.14.14.1
   Arachidonate + FADH2 + Oxygen -> 11,12-Epoxyeicosatrienoic Acid + FAD + H2O  (cytoplasm)

19. Unspecific Monooxygenase (RE3288C), EC 1.14.14.1
   Arachidonate + FADH2 + Oxygen -> 8,9-Epoxyeicosatrienoic Acid + FAD + H2O  (cytoplasm)

20. Unspecific Monooxygenase (RE3289C), EC 1.14.14.1
   Arachidonate + FADH2 + Oxygen -> 14,15-Epoxy-5,8,11-Eicosatrienoic Acid + FAD + H2O  (cytoplasm)

21. Arachidonate 5-Lipoxygenase (RE3033C), EC 1.13.11.34
   15S-Hydroperoxyeicosatetraenoate + Oxygen -> 5(S),6(S)-Epoxy-15(S)-Hydroxy-7E,9E,11Z,13E-Eicosatetraenoic Acid Anion + Hydrogen Peroxide  (cytoplasm)

22. Microsomal Epoxide Hydrolase (RE3038C), EC 3.3.2.9
   5(S),6(S)-Epoxy-15(S)-Hydroxy-7E,9E,11Z,13E-Eicosatetraenoic Acid Anion + H2O <-> Lipoxin B4  (cytoplasm)
   Genes: EPHX2

23. Microsomal Epoxide Hydrolase (RE3040C), EC 3.3.2.9
   5(S),6(S)-Epoxy-15(S)-Hydroxy-7E,9E,11Z,13E-Eicosatetraenoic Acid Anion + H2O <-> Lipoxin A4  (cytoplasm)
   Genes: EPHX2

24. Arachidonate 12-Lipoxygenase (RE3036C), EC 1.13.11.31
   15S-Hydroperoxyeicosatetraenoate <-> 14,15-Dihete  (cytoplasm)
   Genes: ALOX12

25. Arachidonate 5-Lipoxygenase (RE3044C), EC 1.13.11.34
   2 14,15-Dihete + Oxygen -> 2 Lipoxin B4  (cytoplasm)

26. Arachidonate 5-Lipoxygenase (RE3041C), EC 1.13.11.34
   H+ + Leukotriene A4 + NADPH + Oxygen -> 5(S),6(S)-Epoxy-15(S)-Hydroxy-7E,9E,11Z,13E-Eicosatetraenoic Acid Anion + H2O + NADP+  (cytoplasm)
   Genes: ALOX12

27. Arachidonate 5-Lipoxygenase (RE3475C), EC 1.13.11.34
   2 5-Hydroxyeicosatetraenoate + Oxygen -> 2 5,15-Dihydroxyeicosatetraenoic Acid  (cytoplasm)

28. Arachidonate 12-Lipoxygenase (RE3525C), EC 1.13.11.31
   2 5-Hydroxyeicosatetraenoate + Oxygen -> 2 Leukotriene B4  (cytoplasm)
   Genes: ALOX12

29. Arachidonate 12-Lipoxygenase (RE3525M), EC 1.13.11.31
   2 5-Hydroxyeicosatetraenoate + Oxygen -> 2 Leukotriene B4  (mitochondrion)

30. Arachidonate 12-Lipoxygenase (RE3525R), EC 1.13.11.31
   2 5-Hydroxyeicosatetraenoate + Oxygen -> 2 Leukotriene B4  (endoplasmic_reticulum)

31. Arachidonate 12-Lipoxygenase (RE3526C), EC 1.13.11.31
   2 5-Oxo-(6E,8Z,11Z,14Z)-Eicosatetraenoic Acid + Oxygen -> 2 5-Oxo-12(S)-Hydroxy-Eicosa-6E,8Z,10E,14Z-Tetraenoate  (cytoplasm)
   Genes: ALOX12

32. Arachidonate 12-Lipoxygenase (RE3526M), EC 1.13.11.31
   2 5-Oxo-(6E,8Z,11Z,14Z)-Eicosatetraenoic Acid + Oxygen -> 2 5-Oxo-12(S)-Hydroxy-Eicosa-6E,8Z,10E,14Z-Tetraenoate  (mitochondrion)

Genes: CYP3A43, CYP2D6, CYP3A5, CYP2C18, CYP2E1, CYP2J2, CYP19A1, CYP1B1, CYP2C9, CYP2C8, CYP1A1, CYP1A2, CYP4B1, CYP2U1, CYP3A4, CYP3A7, CYP2C19, CYP2S1, CYP4F11, CYP4Z1, CYP4F12, CYP4X1, CYP4F8, CYP2B6, CYP2F1, CYP2A13, CYP2A7, CYP2A6, ALOX15, ALOX15B, ALOX12, ALOX5, EPHX2